Transport, Inner Membrane in Escherichia coli (genome 562.29093) (part 1 of 2)
Subsystem of BiGGr 562_29093, a genome-scale metabolic model of Escherichia coli (genome 562.29093). It holds 301 reactions and 270 genes.
The model file names no subsystems; reactions are grouped by the subsystem or pathway that their identifiers have in BiGG, VMH, KEGG or MetaCyc, so a group may be only a fragment of its pathway.

reaction | equation | compartment | EC | gene rule | PMID
SUCptspp: sucrose transport via PEP:Pyr  (periplasm) | phosphonatoenolpyruvate [cytosol] + sucrose [periplasm] → pyruvate [cytosol] + sucrose 6(F)-phosphate(2-) [cytosol] | several | - | ALAOHMFO_01522 and ALAOHMFO_01520 and ALAOHMFO_01521 and ALAOHMFO_01533 | -
PYRt2rpp: pyruvate reversible transport via proton symport (periplasm) | hydron [periplasm] + pyruvate [periplasm] ⇌ hydron [cytosol] + pyruvate [cytosol] | several | - | - | -
AKGt2rpp: 2-oxoglutarate reversible transport via symport (periplasm) | 2-oxoglutarate(2-) [periplasm] + hydron [periplasm] ⇌ 2-oxoglutarate(2-) [cytosol] + hydron [cytosol] | several | - | ALAOHMFO_01683 | -
TRPt2rpp: L-tryptophan reversible transport via proton symport (periplasm) | hydron [periplasm] + L-tryptophan zwitterion [periplasm] ⇌ hydron [cytosol] + L-tryptophan zwitterion [cytosol] | several | - | ALAOHMFO_02497 or ALAOHMFO_03050 or ALAOHMFO_04055 | -
TYRt2rpp: L-tyrosine reversible transport via proton symport (periplasm) | hydron [periplasm] + L-tyrosine [periplasm] ⇌ hydron [cytosol] + L-tyrosine [cytosol] | several | - | ALAOHMFO_05422 or ALAOHMFO_04055 | -
ARBt2rpp: L-arabinose transport via proton symport (periplasm) | aldehydo-L-arabinose [periplasm] + hydron [periplasm] ⇌ aldehydo-L-arabinose [cytosol] + hydron [cytosol] | several | - | ALAOHMFO_01977 | -
ARBt3ipp: L-arabinose transport via proton antiport (periplasm) | aldehydo-L-arabinose [cytosol] + hydron [periplasm] → aldehydo-L-arabinose [periplasm] + hydron [cytosol] | several | - | ALAOHMFO_00251 | -
ARBabcpp: L-arabinose transport via ABC system (periplasm) | aldehydo-L-arabinose [periplasm] + ATP(4-) [cytosol] + H2O [cytosol] → ADP(3-) [cytosol] + aldehydo-L-arabinose [cytosol] + hydron [cytosol] + phosphate [cytosol] | several | 3.6.3.17 | ALAOHMFO_05430 and ALAOHMFO_05428 and ALAOHMFO_05429 | -
ADEt2rpp: adenine transport via proton symport (reversible) (periplasm) | adenine [periplasm] + hydron [periplasm] ⇌ adenine [cytosol] + hydron [cytosol] | several | - | ALAOHMFO_02997 or ALAOHMFO_03055 or ALAOHMFO_03008 | -
ALLTNt2rpp: allantoin transport in via proton symport (periplasm) | 1-(5-hydroxy-2-oxo-2,3-dihydroimidazol-4-yl)urea [periplasm] + hydron [periplasm] ⇌ 1-(5-hydroxy-2-oxo-2,3-dihydroimidazol-4-yl)urea [cytosol] + hydron [cytosol] | several | - | ALAOHMFO_04471 | -
ASNt2rpp: L-asparagine reversible transport via proton symport (periplasm) | L-asparagine [periplasm] + hydron [periplasm] ⇌ L-asparagine [cytosol] + hydron [cytosol] | several | - | ALAOHMFO_00333 | -
FUCtpp: L-fucose transport via proton symport (periplasm) | alpha-L-fucose [periplasm] + hydron [periplasm] ⇌ alpha-L-fucose [cytosol] + hydron [cytosol] | several | - | ALAOHMFO_01937 | -
GALCTt2rpp: D-galactarte transport via proton symport, reversible (periplasm) | galactarate(2-) [periplasm] + hydron [periplasm] ⇌ galactarate(2-) [cytosol] + hydron [cytosol] | several | - | ALAOHMFO_01925 or ALAOHMFO_02461 | -
ACt2rpp: acetate reversible transport via proton symport (periplasm) | acetate [periplasm] + hydron [periplasm] ⇌ acetate [cytosol] + hydron [cytosol] | several | - | ALAOHMFO_03954 | -
DDGLCNt2rpp: 2-dehydro-3-deoxy-D-gluconate transport via proton symport, reversible (periplasm) | 2-dehydro-3-deoxy-D-gluconate [periplasm] + hydron [periplasm] ⇌ 2-dehydro-3-deoxy-D-gluconate [cytosol] + hydron [cytosol] | several | - | ALAOHMFO_03274 | -
CRNt2rpp: L-carnitine outward transport (H+ antiport) | (R)-carnitine [periplasm] + hydron [periplasm] ⇌ (R)-carnitine [cytosol] + hydron [cytosol] | several | - | ALAOHMFO_03548 | -
CRNDt2rpp: D-carnitine outward transport (H+ antiport) | (S)-carnitine [periplasm] + hydron [periplasm] ⇌ (S)-carnitine [cytosol] + hydron [cytosol] | several | - | ALAOHMFO_03548 | -
CRNt8pp: L-carnitine/D-carnitine antiporter (periplasm) | (S)-carnitine [cytosol] + (R)-carnitine [periplasm] → (S)-carnitine [periplasm] + (R)-carnitine [cytosol] | several | - | ALAOHMFO_03985 | -
CRNDabcpp: D-carnitine transport via ABC system (periplasm) | ATP(4-) [cytosol] + (S)-carnitine [periplasm] + H2O [cytosol] → ADP(3-) [cytosol] + (S)-carnitine [cytosol] + hydron [cytosol] + phosphate [cytosol] | several | - | ALAOHMFO_01805 and ALAOHMFO_01803 and ALAOHMFO_01804 | -
CTBTt2rpp: cronobetaine outward transport (H+ antiport) | (E)-4-(trimethylammonio)but-2-enoate [periplasm] + hydron [periplasm] ⇌ (E)-4-(trimethylammonio)but-2-enoate [cytosol] + hydron [cytosol] | several | - | ALAOHMFO_03548 | -
PACALDt2rpp: phenylacetaldehyde reversible transport via proton symport (periplasm) | hydron [periplasm] + phenylacetaldehyde [periplasm] ⇌ hydron [cytosol] + phenylacetaldehyde [cytosol] | several | - | - | -
L_LACt2rpp: L-lactate reversible transport via proton symport (periplasm) | hydron [periplasm] + (S)-lactate [periplasm] ⇌ hydron [cytosol] + (S)-lactate [cytosol] | several | - | ALAOHMFO_02948 or ALAOHMFO_02211 | -
IDONt2rpp: L-idonate transport via proton symport, reversible (periplasm) | hydron [periplasm] + L-idonate [periplasm] ⇌ hydron [cytosol] + L-idonate [cytosol] | several | 3.6.3 | ALAOHMFO_03767 | -
INDOLEt2pp: Indole transport via proton symport, irreversible (periplasm) | hydron [cytosol] + 3H-indole [cytosol] → hydron [periplasm] + 3H-indole [periplasm] | several | - | ALAOHMFO_02596 and ALAOHMFO_02595 and ALAOHMFO_02278 | -
SUCCt2_2pp: succinate transport via proton symport (2 H) (periplasm) | 2 hydron [periplasm] + succinate(2-) [periplasm] → 2 hydron [cytosol] + succinate(2-) [cytosol] | several | - | ALAOHMFO_02852 or ALAOHMFO_03954 | -
PROt2rpp: L-proline reversible transport via proton symport (periplasm) | hydron [periplasm] + L-proline [periplasm] ⇌ hydron [cytosol] + L-proline [cytosol] | several | - | ALAOHMFO_03548 or ALAOHMFO_04358 | -
FRUURt2rpp: D-fructuronate transport via proton symport, reversible (periplasm) | D-fructofuranuronate [periplasm] + hydron [periplasm] ⇌ D-fructofuranuronate [cytosol] + hydron [cytosol] | several | - | ALAOHMFO_03799 | -
GLYCAt2rpp: D-glycerate transport via proton symport, reversible (periplasm) | D-glycerate [periplasm] + hydron [periplasm] ⇌ D-glycerate [cytosol] + hydron [cytosol] | several | - | ALAOHMFO_02461 or ALAOHMFO_01925 | -
GLUt2rpp: L-glutamate transport via proton symport, reversible (periplasm) | L-glutamate(1-) [periplasm] + hydron [periplasm] ⇌ L-glutamate(1-) [cytosol] + hydron [cytosol] | several | - | ALAOHMFO_03518 | -
GLUABUTt7pp: 4-aminobutyrate/glutamate antiport (periplasm) | gamma-aminobutyric acid [cytosol] + L-glutamate(1-) [periplasm] ⇌ gamma-aminobutyric acid [periplasm] + L-glutamate(1-) [cytosol] | several | - | ALAOHMFO_00292 | -
ABUTt2pp: 4-aminobutyrate transport in via proton symport (periplasm) | gamma-aminobutyric acid [periplasm] + hydron [periplasm] → gamma-aminobutyric acid [cytosol] + hydron [cytosol] | several | - | ALAOHMFO_01789 | -
HCINNMt2rpp: 3-hydroxycinnamic acid transport via proton symport, reversible (periplasm) | trans-3-coumarate [periplasm] + hydron [periplasm] ⇌ trans-3-coumarate [cytosol] + hydron [cytosol] | several | - | ALAOHMFO_04317 | -
HISt2rpp: L-histidine reversible transport via proton symport (periplasm) | hydron [periplasm] + L-histidine zwitterion [periplasm] ⇌ hydron [cytosol] + L-histidine zwitterion [cytosol] | several | - | ALAOHMFO_04055 | -
GALURt2rpp: D-galacturonate transport via proton symport, reversible (periplasm) | aldehydo-D-galacturonate [periplasm] + hydron [periplasm] ⇌ aldehydo-D-galacturonate [cytosol] + hydron [cytosol] | several | - | ALAOHMFO_02427 | -
GLCNt2rpp: D-gluconate transport via proton symport, reversible (periplasm) | D-gluconate [periplasm] + hydron [periplasm] ⇌ D-gluconate [cytosol] + hydron [cytosol] | several | - | ALAOHMFO_03799 or ALAOHMFO_02758 or ALAOHMFO_02736 or ALAOHMFO_03767 | -
GLCRt2rpp: D-glucarate transport via proton symport, reversible (periplasm) | D-glucarate(2-) [periplasm] + hydron [periplasm] ⇌ D-glucarate(2-) [cytosol] + hydron [cytosol] | several | - | ALAOHMFO_02461 or ALAOHMFO_01925 | -
PPPNt2rpp: 3-phenylpropionate transport via proton symport, reversible (periplasm) | hydron [periplasm] + 3-phenylpropionate [periplasm] ⇌ hydron [cytosol] + 3-phenylpropionate [cytosol] | several | - | ALAOHMFO_01631 | -
GLCURt2rpp: D-glucuronate transport via proton symport, reversible (periplasm) | D-glucopyranuronate [periplasm] + hydron [periplasm] ⇌ D-glucopyranuronate [cytosol] + hydron [cytosol] | several | - | ALAOHMFO_03274 or ALAOHMFO_02427 | -
GLYCLTt2rpp: glycolate transport via proton symport, reversible (periplasm) | glycolate [periplasm] + hydron [periplasm] ⇌ glycolate [cytosol] + hydron [cytosol] | several | - | ALAOHMFO_02948 or ALAOHMFO_02211 | -
HPPPNt2rpp: 3-(3-hydroxyphenyl)propionate transport via proton symport, reversible (periplasm) | 3-(3-hydroxyphenyl)propanoate [periplasm] + hydron [periplasm] ⇌ 3-(3-hydroxyphenyl)propanoate [cytosol] + hydron [cytosol] | several | - | ALAOHMFO_04317 | -
D_LACt2pp: D-lactate transport via proton symport (periplasm) | hydron [periplasm] + (R)-lactate [periplasm] ⇌ hydron [cytosol] + (R)-lactate [cytosol] | several | - | ALAOHMFO_02948 or ALAOHMFO_02211 | -
PHEt2rpp: L-phenylalanine reversible transport via proton symport (periplasm) | hydron [periplasm] + L-phenylalanine zwitterion [periplasm] ⇌ hydron [cytosol] + L-phenylalanine zwitterion [cytosol] | several | - | ALAOHMFO_04589 or ALAOHMFO_04055 | -
5DGLCNt2rpp: 5-Dehydro-D-gluconate transport via proton symport, reversible (periplasm) | 5-dehydro-D-gluconate [periplasm] + hydron [periplasm] ⇌ 5-dehydro-D-gluconate [cytosol] + hydron [cytosol] | several | - | ALAOHMFO_03767 | -
5MTRtpp: 5-Methylthio-D-ribose transport via proton symport (periplasm) | S-methyl-5-thio-D-ribofuranose [cytosol] + hydron [cytosol] → S-methyl-5-thio-D-ribofuranose [periplasm] + hydron [periplasm] | several | - | - | -
THMDt2pp: thymidine transport in via proton symport (periplasm) | hydron [periplasm] + thymidine [periplasm] → hydron [cytosol] + thymidine [cytosol] | several | - | ALAOHMFO_02123 or ALAOHMFO_01500 | -
3HPPtpp: 3-hydroxypropionate transport via proton symport (periplasm) | 3-hydroxypropionate [cytosol] + hydron [cytosol] → 3-hydroxypropionate [periplasm] + hydron [periplasm] | several | - | - | -
XYLt2pp: D-xylose transport in via proton symport (periplasm) | hydron [periplasm] + D-xylopyranose [periplasm] → hydron [cytosol] + D-xylopyranose [cytosol] | several | - | ALAOHMFO_03405 | -
4ABZGLUtr: p-aminobenzoyl glutamate:H+ symporter | N-(4-aminobenzoyl)-L-glutamate [periplasm] + hydron [periplasm] ⇌ N-(4-aminobenzoyl)-L-glutamate [cytosol] + hydron [cytosol] | several | - | ALAOHMFO_00477 | -
XTSNt2rpp: Xanthosine transport via proton symport (periplasm) | hydron [periplasm] + xanthosine [periplasm] ⇌ hydron [cytosol] + xanthosine [cytosol] | several | - | GAP | -
ACACt2pp: acetoacetate transport via proton symport  (periplasm) | acetoacetate [periplasm] + hydron [periplasm] ⇌ acetoacetate [cytosol] + hydron [cytosol] | several | - | GAP | -
BUTt2rpp: Butyrate transport via proton symport, reversible (periplasm) | butyrate [periplasm] + hydron [periplasm] ⇌ butyrate [cytosol] + hydron [cytosol] | several | - | GAP | -
HEXt2rpp: hexanoate transport via proton symport, reversible (periplasm) | hydron [periplasm] + hexanoate [periplasm] ⇌ hydron [cytosol] + hexanoate [cytosol] | several | - | GAP | -
XYLUt2pp: L-xylulose transport in via proton symport (periplasm) | hydron [periplasm] + L-xylulose [periplasm] → hydron [cytosol] + L-xylulose [cytosol] | several | - | ALAOHMFO_02911 and ALAOHMFO_02912 and ALAOHMFO_02913 | -
ACNAMt2pp: N-acetylneuraminate proton symport (periplasm) | N-acetyl-beta-neuraminate [periplasm] + hydron [periplasm] → N-acetyl-beta-neuraminate [cytosol] + hydron [cytosol] | several | - | ALAOHMFO_02554 | -
ADNt2pp: adenosine transport in via proton symport (periplasm) | adenosine [periplasm] + hydron [periplasm] → adenosine [cytosol] + hydron [cytosol] | several | - | ALAOHMFO_02123 or ALAOHMFO_01500 | -
ASPt2pp: L-aspartate transport in via proton symport (periplasm) | L-aspartate(1-) [periplasm] + hydron [periplasm] → L-aspartate(1-) [cytosol] + hydron [cytosol] | several | - | ALAOHMFO_03518 | -
SUCASPtpp: succinate:aspartate antiporter (periplasm) | L-aspartate(1-) [periplasm] + succinate(2-) [cytosol] ⇌ L-aspartate(1-) [cytosol] + succinate(2-) [periplasm] | several | - | ALAOHMFO_03630 or ALAOHMFO_03562 or ALAOHMFO_04638 | -
ASPtpp: L-aspartate uptake via facillitated diffusion | L-aspartate(1-) [periplasm] ⇌ L-aspartate(1-) [cytosol] | several | - | ALAOHMFO_00667 | -
SUCFUMtpp: succinate:fumarate antiporter (periplasm) | fumarate(2-) [periplasm] + succinate(2-) [cytosol] ⇌ fumarate(2-) [cytosol] + succinate(2-) [periplasm] | several | - | ALAOHMFO_03562 or ALAOHMFO_04638 or ALAOHMFO_03630 | -
FUMt1pp: fumarate transport via diffusion in (periplasm) | fumarate(2-) [periplasm] ⇌ fumarate(2-) [cytosol] | several | - | ALAOHMFO_00667 | -
TARTRt7pp: Tartrate/succinate antiporter (periplasm) | succinate(2-) [cytosol] + L-tartrate(2-) [periplasm] ⇌ succinate(2-) [periplasm] + L-tartrate(2-) [cytosol] | several | - | ALAOHMFO_02305 | -
SUCCt2_3pp: Succintate transport via proton symport (3 H) (periplasm) | 3 hydron [periplasm] + succinate(2-) [periplasm] → 3 hydron [cytosol] + succinate(2-) [cytosol] | several | - | ALAOHMFO_03562 or ALAOHMFO_03630 | -
CITt7pp: Citrate transport via succinate antiport (periplasm) | citrate(3-) [periplasm] + succinate(2-) [cytosol] → citrate(3-) [cytosol] + succinate(2-) [periplasm] | several | - | ALAOHMFO_04629 | -
CITt3pp: citrate transport out via proton antiport (periplasm) | citrate(3-) [cytosol] + hydron [periplasm] → citrate(3-) [periplasm] + hydron [cytosol] | several | - | - | -
SUCMALtpp: succinate:malate antiporter (periplasm) | (S)-malate(2-) [periplasm] + succinate(2-) [cytosol] ⇌ (S)-malate(2-) [cytosol] + succinate(2-) [periplasm] | several | - | ALAOHMFO_03630 or ALAOHMFO_03562 or ALAOHMFO_04638 | -
MALt3pp: L-malate transport out via proton antiport (periplasm) | hydron [periplasm] + (S)-malate(2-) [cytosol] → hydron [cytosol] + (S)-malate(2-) [periplasm] | several | - | - | -
MALt2_2pp: Malate transport via proton symport (2 H) (periplasm) | 2 hydron [periplasm] + (S)-malate(2-) [periplasm] → 2 hydron [cytosol] + (S)-malate(2-) [cytosol] | several | - | ALAOHMFO_02852 | -
MALt2_3pp: Malate transport via proton symport (3 H) (periplasm) | 3 hydron [periplasm] + (S)-malate(2-) [periplasm] → 3 hydron [cytosol] + (S)-malate(2-) [cytosol] | several | - | ALAOHMFO_03562 or ALAOHMFO_03630 | -
SUCTARTtpp: succinate:D-tartrate antiporter (periplasm) | succinate(2-) [cytosol] + D-tartrate(2-) [periplasm] ⇌ succinate(2-) [periplasm] + D-tartrate(2-) [cytosol] | several | - | ALAOHMFO_03562 | -
SUCCt1pp: succinate transport via diffusion in (periplasm) | succinate(2-) [periplasm] ⇌ succinate(2-) [cytosol] | several | - | ALAOHMFO_00667 | -
ASPt2_2pp: Aspartate transport via proton symport (2 H) (periplasm) | L-aspartate(1-) [periplasm] + 2 hydron [periplasm] → L-aspartate(1-) [cytosol] + 2 hydron [cytosol] | several | - | ALAOHMFO_02852 | -
ASPt2_3pp: L-asparate transport via proton symport (3 H) (periplasm) | L-aspartate(1-) [periplasm] + 3 hydron [periplasm] → L-aspartate(1-) [cytosol] + 3 hydron [cytosol] | several | - | ALAOHMFO_03630 or ALAOHMFO_03562 | -
DGSNt2pp: deoxyguanosine transport in via proton symport (periplasm) | 2'-deoxyguanosine [periplasm] + hydron [periplasm] → 2'-deoxyguanosine [cytosol] + hydron [cytosol] | several | - | ALAOHMFO_02123 | -
DINSt2pp: deoxyinosine transport in via proton symport (periplasm) | 2'-deoxyinosine [periplasm] + hydron [periplasm] → 2'-deoxyinosine [cytosol] + hydron [cytosol] | several | - | ALAOHMFO_02123 | -
DURIt2pp: deoxyuridine transport in via proton symport (periplasm) | 2'-deoxyuridine [periplasm] + hydron [periplasm] → 2'-deoxyuridine [cytosol] + hydron [cytosol] | several | - | ALAOHMFO_01500 or ALAOHMFO_02123 | -
GALt2pp: D-galactose transport in via proton symport (periplasm) | alpha-D-galactose [periplasm] + hydron [periplasm] → alpha-D-galactose [cytosol] + hydron [cytosol] | several | - | ALAOHMFO_02101 | -
FUMt2_2pp: Fumarate transport via proton symport (2 H) (periplasm) | fumarate(2-) [periplasm] + 2 hydron [periplasm] → fumarate(2-) [cytosol] + 2 hydron [cytosol] | several | - | ALAOHMFO_02852 | -
FUMt2_3pp: Fumarate transport via proton symport (3 H) (periplasm) | fumarate(2-) [periplasm] + 3 hydron [periplasm] → fumarate(2-) [cytosol] + 3 hydron [cytosol] | several | - | ALAOHMFO_03630 or ALAOHMFO_03562 or ALAOHMFO_04638 | -
CSNt2pp: cytosine transport in via proton symport (periplasm) | cytosine [periplasm] + hydron [periplasm] → cytosine [cytosol] + hydron [cytosol] | several | - | ALAOHMFO_04304 | -
CYTDt2pp: cytidine transport in via proton symport (periplasm) | cytidine [periplasm] + hydron [periplasm] → cytidine [cytosol] + hydron [cytosol] | several | - | ALAOHMFO_01500 or ALAOHMFO_02123 | -
DADNt2pp: deoxyadenosine transport in via proton symport (periplasm) | 2'-deoxyadenosine [periplasm] + hydron [periplasm] → 2'-deoxyadenosine [cytosol] + hydron [cytosol] | several | - | ALAOHMFO_01500 or ALAOHMFO_02123 | -
DCYTt2pp: deoxycytidine transport in via proton symport (periplasm) | 2'-deoxycytidine [periplasm] + hydron [periplasm] → 2'-deoxycytidine [cytosol] + hydron [cytosol] | several | - | ALAOHMFO_01500 or ALAOHMFO_02123 | -
CADVtpp: Lysine/Cadaverine antiporter (periplasm) | cadaverine(2+) [cytosol] + hydron [periplasm] + L-lysinium(1+) [periplasm] → cadaverine(2+) [periplasm] + hydron [cytosol] + L-lysinium(1+) [cytosol] | several | - | ALAOHMFO_03575 | -
LYSt3pp: L-lysine transport out via proton antiport (cytoplasm to periplasm) | hydron [periplasm] + L-lysinium(1+) [cytosol] → hydron [cytosol] + L-lysinium(1+) [periplasm] | several | - | ALAOHMFO_02070 or ALAOHMFO_04892 | -
LYSabcpp: L-lysine transport via ABC system (periplasm) | ATP(4-) [cytosol] + H2O [cytosol] + L-lysinium(1+) [periplasm] → ADP(3-) [cytosol] + hydron [cytosol] + L-lysinium(1+) [cytosol] + phosphate [cytosol] | several | 3.6.3.21 | ALAOHMFO_01292 and ALAOHMFO_01290 and ALAOHMFO_01294 and ALAOHMFO_01291 | -
LYSt2pp: L-lysine transport in via proton symport (periplasm) | hydron [periplasm] + L-lysinium(1+) [periplasm] → hydron [cytosol] + L-lysinium(1+) [cytosol] | several | - | ALAOHMFO_01147 | -
FEENTERtpp: enterochelin transport (secretion) | enterobactin [cytosol] + hydron [periplasm] → enterobactin [periplasm] + hydron [cytosol] | several | - | ALAOHMFO_04606 | -
PTRCt2pp: putrescine transport in via proton symport | hydron [periplasm] + 1,4-butanediammonium [periplasm] → hydron [cytosol] + 1,4-butanediammonium [cytosol] | several | - | ALAOHMFO_04703 or ALAOHMFO_00518 or ALAOHMFO_05206 | -
PTRCORNt7pp: putrescine/ornithine antiporter (periplasm) | L-ornithinium(1+) [cytosol] + 1,4-butanediammonium [periplasm] ⇌ L-ornithinium(1+) [periplasm] + 1,4-butanediammonium [cytosol] | several | - | ALAOHMFO_04703 | -
ORNabcpp: ornithine transport via ABC system (periplasm) | ATP(4-) [cytosol] + H2O [cytosol] + L-ornithinium(1+) [periplasm] → ADP(3-) [cytosol] + hydron [cytosol] + L-ornithinium(1+) [cytosol] + phosphate [cytosol] | several | 3.6.3.21 | ALAOHMFO_01291 and ALAOHMFO_01292 and ALAOHMFO_01290 and ALAOHMFO_01294 | -
ARGORNt7pp: arginine/ornithine antiporter (periplasm) | L-argininium(1+) [periplasm] + L-ornithinium(1+) [cytosol] ⇌ L-argininium(1+) [cytosol] + L-ornithinium(1+) [periplasm] | several | - | ALAOHMFO_00200 | -
ARGAGMt7pp: Arginine/agmatine antiport (periplasm) | agmatinium(2+) [cytosol] + L-argininium(1+) [periplasm] ⇌ agmatinium(2+) [periplasm] + L-argininium(1+) [cytosol] | several | - | ALAOHMFO_03554 | -
ARGt3pp: L-arginine transport out via proton antiport (cytoplasm to periplasm) | L-argininium(1+) [cytosol] + hydron [periplasm] → L-argininium(1+) [periplasm] + hydron [cytosol] | several | - | ALAOHMFO_02070 | -
ARGabcpp: L-arginine transport via ABC system (periplasm) | L-argininium(1+) [periplasm] + ATP(4-) [cytosol] + H2O [cytosol] → ADP(3-) [cytosol] + L-argininium(1+) [cytosol] + hydron [cytosol] + phosphate [cytosol] | several | 3.6.3.21 | (ALAOHMFO_01292 and ALAOHMFO_01290 and ALAOHMFO_01294 and ALAOHMFO_01291) or (ALAOHMFO_04882 and ALAOHMFO_04878 and ALAOHMFO_04881 and ALAOHMFO_04880 and ALAOHMFO_04879) | -
LIPOt2pp: Lipoate transport via proton symport (periplasm) | hydron [periplasm] + (R)-lipoic acid [periplasm] → hydron [cytosol] + (R)-lipoic acid [cytosol] | several | - | - | -
SKMt2pp: shikimate transport in via proton symport (periplasm) | hydron [periplasm] + shikimate [periplasm] → hydron [cytosol] + shikimate [cytosol] | several | - | ALAOHMFO_05238 | -
MELIBt2pp: melibiose transport in via symport (periplasm) | hydron [periplasm] + melibiose [periplasm] → hydron [cytosol] + melibiose [cytosol] | several | - | ALAOHMFO_03559 or ALAOHMFO_04307 | -
MELIBt3ipp: melibiose transport in via antiport (periplasm) | hydron [periplasm] + melibiose [cytosol] → hydron [cytosol] + melibiose [periplasm] | several | - | ALAOHMFO_00251 | -
RMNtpp: L-rhamnose transport via proton symport (periplasm) | hydron [periplasm] + L-rhamnopyranose [periplasm] → hydron [cytosol] + L-rhamnopyranose [cytosol] | several | - | ALAOHMFO_03272 | -
INSt2pp: inosine transport in via proton symport (periplasm) | hydron [periplasm] + inosine [periplasm] → hydron [cytosol] + inosine [cytosol] | several | - | ALAOHMFO_02123 or ALAOHMFO_01500 | -
INSt3pp: inosine transport out via proton antiport (perisplasm) | hydron [periplasm] + inosine [cytosol] → hydron [cytosol] + inosine [periplasm] | several | - | ALAOHMFO_03006 | -
LYXt2pp: L-Lyxose transport via proton symport (periplasm) | hydron [periplasm] + L-lyxopyranose [periplasm] → hydron [cytosol] + L-lyxopyranose [cytosol] | several | - | ALAOHMFO_03272 | -
LCTSt3ipp: Lactose transport via proton aniport (periplasm) | hydron [periplasm] + lactose [cytosol] → hydron [cytosol] + lactose [periplasm] | several | - | ALAOHMFO_00251 or ALAOHMFO_01161 or ALAOHMFO_04016 | -
LCTStpp: Lactose transport via proton symport (periplasm) | hydron [periplasm] + lactose [periplasm] → hydron [cytosol] + lactose [cytosol] | several | - | ALAOHMFO_04307 | -
GLCt2pp: D-glucose transport in via proton symport (periplasm) | D-glucopyranose [periplasm] + hydron [periplasm] → D-glucopyranose [cytosol] + hydron [cytosol] | several | - | ALAOHMFO_02101 | -
XANt2pp: xanthine transport in via proton symport (periplasm) | hydron [periplasm] + 7H-xanthine [periplasm] → hydron [cytosol] + 7H-xanthine [cytosol] | several | - | ALAOHMFO_02031 or ALAOHMFO_02997 or ALAOHMFO_02036 | -
XANtpp: xanthine reversible transport (periplasm) | 7H-xanthine [periplasm] ⇌ 7H-xanthine [cytosol] | several | - | - | -
GUAt2pp: guanine transport in via proton symport (periplasm) | guanine [periplasm] + hydron [periplasm] → guanine [cytosol] + hydron [cytosol] | several | - | ALAOHMFO_02997 | -
GUAtpp: Guanine transport via diffusion (periplasm) | guanine [periplasm] ⇌ guanine [cytosol] | several | - | ALAOHMFO_02033 or ALAOHMFO_03504 | -
FORt2pp: formate transport via proton symport (uptake only, periplasm) | formate [periplasm] + hydron [periplasm] → formate [cytosol] + hydron [cytosol] | several | - | ALAOHMFO_04922 or ALAOHMFO_01584 | -
FORtppi: formate transport via diffusion (cytoplasm to periplasm) | formate [cytosol] → formate [periplasm] | several | - | ALAOHMFO_04922 or ALAOHMFO_01584 | -
MNt2pp: manganese (Mn+2) transport in via proton symport (periplasm) | hydron [periplasm] + manganese(2+) [periplasm] → hydron [cytosol] + manganese(2+) [cytosol] | several | - | ALAOHMFO_01499 | -
HOMt2pp: L-homoserineserine efflux via proton symport | hydron [periplasm] + L-homoserine [cytosol] → hydron [cytosol] + L-homoserine [periplasm] | several | - | ALAOHMFO_04827 or ALAOHMFO_03181 | -
URAt2pp: uracil transport in via proton symport (periplasm) | hydron [periplasm] + uracil [periplasm] → hydron [cytosol] + uracil [cytosol] | several | - | ALAOHMFO_01590 or ALAOHMFO_00922 | -
URAtpp: uracil export via facillitated diffusion (periplasm) | uracil [cytosol] → uracil [periplasm] | several | - | - | -
GSNt2pp: guanosine transport in via proton symport (periplasm) | guanosine [periplasm] + hydron [periplasm] → guanosine [cytosol] + hydron [cytosol] | several | - | ALAOHMFO_02123 | -
GSNt3pp: guanosine transport out via proton antiport (periplasm) | guanosine [cytosol] + hydron [periplasm] → guanosine [periplasm] + hydron [cytosol] | several | - | ALAOHMFO_03006 | -
GLYBt2pp: Glycine betaine transport via proton symport (periplasm) | glycine betaine [periplasm] + hydron [periplasm] → glycine betaine [cytosol] + hydron [cytosol] | several | - | ALAOHMFO_05544 or ALAOHMFO_03548 | -
GLYBt3pp: Glycine betaine transport via proton antiport (periplasm) | glycine betaine [cytosol] + hydron [periplasm] → glycine betaine [periplasm] + hydron [cytosol] | several | - | ALAOHMFO_05346 | -
GLYBabcpp: Glycine betaine transport via ABC system (periplasm) | ATP(4-) [cytosol] + glycine betaine [periplasm] + H2O [cytosol] → ADP(3-) [cytosol] + glycine betaine [cytosol] + hydron [cytosol] + phosphate [cytosol] | several | - | (ALAOHMFO_01122 and ALAOHMFO_01120 and ALAOHMFO_01121 and ALAOHMFO_01119) or (ALAOHMFO_01803 and ALAOHMFO_01805 and ALAOHMFO_01804) | -
GALCTNt2pp: D-galactonate transport via proton symport (periplasm) | D-galactonate [periplasm] + hydron [periplasm] → D-galactonate [cytosol] + hydron [cytosol] | several | - | ALAOHMFO_03032 | -
DSERt2pp: D-serine transport in via proton symport (periplasm) | hydron [periplasm] + D-serine [periplasm] → hydron [cytosol] + D-serine [cytosol] | several | - | ALAOHMFO_03711 | -
THRt2pp: L-threonine efflux transport via proton antiport (periplasm) | hydron [periplasm] + L-threonine zwitterion [cytosol] → hydron [cytosol] + L-threonine zwitterion [periplasm] | several | - | ALAOHMFO_04827 or ALAOHMFO_03180 | -
THRabcpp: L-threonine transport via ABC system (periplasm) | ATP(4-) [cytosol] + H2O [cytosol] + L-threonine zwitterion [periplasm] → ADP(3-) [cytosol] + hydron [cytosol] + phosphate [cytosol] + L-threonine zwitterion [cytosol] | several | - | ALAOHMFO_02777 and ALAOHMFO_02776 and ALAOHMFO_02781 and ALAOHMFO_02778 and ALAOHMFO_02775 | -
THRt4pp: L-threonine  via sodium symport (periplasm) | sodium(1+) [periplasm] + L-threonine zwitterion [periplasm] → sodium(1+) [cytosol] + L-threonine zwitterion [cytosol] | several | - | ALAOHMFO_02422 | -
THRt2rpp: L-threonine reversible transport via proton symport (periplasm) | hydron [periplasm] + L-threonine zwitterion [periplasm] → hydron [cytosol] + L-threonine zwitterion [cytosol] | several | - | ALAOHMFO_02452 | -
OROTt2_2pp: Orotate transport via proton symport (2 H) (periplasm) | 2 hydron [periplasm] + orotate [periplasm] → 2 hydron [cytosol] + orotate [cytosol] | several | - | ALAOHMFO_02852 | -
MALDt2_2pp: D-Malate transport via proton symport (2 H) (periplasm) | 2 hydron [periplasm] + (R)-malate(2-) [periplasm] → 2 hydron [cytosol] + (R)-malate(2-) [cytosol] | several | - | ALAOHMFO_02852 | -
CHLt2pp: choline transport via proton symport (periplasm) | choline [periplasm] + hydron [periplasm] → choline [cytosol] + hydron [cytosol] | several | - | ALAOHMFO_04272 or ALAOHMFO_05544 | -
CHLt3pp: choline transport via proton antiport (periplasm) | choline [cytosol] + hydron [periplasm] → choline [periplasm] + hydron [cytosol] | several | - | ALAOHMFO_05346 | -
CHLabcpp: choline transport via ABC system (periplasm) | ATP(4-) [cytosol] + choline [periplasm] + H2O [cytosol] → ADP(3-) [cytosol] + choline [cytosol] + hydron [cytosol] + phosphate [cytosol] | several | - | ALAOHMFO_01120 and ALAOHMFO_01119 and ALAOHMFO_01122 and ALAOHMFO_01121 | -
FRULYSt2pp: Fructoselysine transport via proton symport (periplasm) | fructosyllysine(1+) [periplasm] + hydron [periplasm] → fructosyllysine(1+) [cytosol] + hydron [cytosol] | several | - | ALAOHMFO_02692 | -
PSCLYSt2pp: psicoselysine transport via proton symport (periplasm) | hydron [periplasm] + psicosyllysine(1+) [periplasm] → hydron [cytosol] + psicosyllysine(1+) [cytosol] | several | - | ALAOHMFO_02692 | -
PHEtipp: L-phenylalanine transport out (periplasm) | L-phenylalanine zwitterion [cytosol] → L-phenylalanine zwitterion [periplasm] | several | - | ALAOHMFO_00312 | -
TYRtipp: L-tyrosine transport out (periplasm) | L-tyrosine [cytosol] → L-tyrosine [periplasm] | several | - | ALAOHMFO_00312 | -
TRPtipp: L-tryptophan transport out (periplasm) | L-tryptophan zwitterion [cytosol] → L-tryptophan zwitterion [periplasm] | several | - | ALAOHMFO_00312 | -
TAURabcpp: taurine transport via ABC system (periplasm) | ATP(4-) [cytosol] + H2O [cytosol] + taurine [periplasm] → ADP(3-) [cytosol] + hydron [cytosol] + phosphate [cytosol] + taurine [cytosol] | several | 3.6.3.36 | ALAOHMFO_04326 and ALAOHMFO_04328 and ALAOHMFO_04327 | -
NMNt7pp: NMN transport via NMN glycohydrolase (periplasm) | H2O [cytosol] + NMN(-) [periplasm] → hydron [cytosol] + nicotinamide [cytosol] + D-ribofuranose 5-phosphate(2-) [cytosol] | several | 3.2.2.14 | - | -
THMabcpp: thiamine transport via ABC system (periplasm) | ATP(4-) [cytosol] + H2O [cytosol] + thiamine(1+) [periplasm] → ADP(3-) [cytosol] + hydron [cytosol] + phosphate [cytosol] + thiamine(1+) [cytosol] | several | - | ALAOHMFO_04011 and ALAOHMFO_04013 and ALAOHMFO_04012 | -
TREptspp: trehalose transport via PEP:Pyr PTS (periplasm) | phosphonatoenolpyruvate [cytosol] + alpha,alpha-trehalose [periplasm] → pyruvate [cytosol] + alpha,alpha-trehalose 6-phosphate(2-) [cytosol] | several | 2.7.1.69 | ALAOHMFO_01522 and ALAOHMFO_03741 and ALAOHMFO_01521 and ALAOHMFO_01520 | -
XYLabcpp: D-xylose transport via ABC system (periplasm) | ATP(4-) [cytosol] + H2O [cytosol] + D-xylopyranose [periplasm] → ADP(3-) [cytosol] + hydron [cytosol] + phosphate [cytosol] + D-xylopyranose [cytosol] | several | - | ALAOHMFO_02902 and ALAOHMFO_02900 and ALAOHMFO_02901 | -
CBL1abcpp: Cob(1)alamin transport via ABC system (periplasm) | ATP(4-) [cytosol] + cob(I)alamin(1-) [periplasm] + H2O [cytosol] → ADP(3-) [cytosol] + cob(I)alamin(1-) [cytosol] + hydron [cytosol] + phosphate [cytosol] | several | 3.6.3.33 | ALAOHMFO_00089 and ALAOHMFO_04101 and ALAOHMFO_00087 | -
ACGAptspp: N-Acetyl-D-glucosamine transport via PEP:Pyr PTS  (periplasm) | N-acetyl-D-glucosamine [periplasm] + phosphonatoenolpyruvate [cytosol] → N-acetyl-D-glucosamine 6-phosphate(2-) [cytosol] + pyruvate [cytosol] | several | - | (ALAOHMFO_01521 and ALAOHMFO_01522 and ALAOHMFO_01520 and ALAOHMFO_00831) or (ALAOHMFO_01520 and ALAOHMFO_01521 and ALAOHMFO_04691) | -
ACMANAptspp: N-acetyl-D-mannosamine transport via PTS  (periplasm) | N-acetyl-D-mannosamine [periplasm] + phosphonatoenolpyruvate [cytosol] → N-acetyl-D-mannopyranosamine 6-phosphate(2-) [cytosol] + pyruvate [cytosol] | several | - | ALAOHMFO_01520 and ALAOHMFO_05525 and ALAOHMFO_01521 and ALAOHMFO_05526 and ALAOHMFO_05524 | -
DAPabcpp: M-diaminopimelic acid ABC transport (periplasm) | meso-2,6-diaminopimelic acid dizwitterion [periplasm] + ATP(4-) [cytosol] + H2O [cytosol] → meso-2,6-diaminopimelic acid dizwitterion [cytosol] + ADP(3-) [cytosol] + hydron [cytosol] + phosphate [cytosol] | several | - | - | -
ACt4pp: Na+/Acetate symport (periplasm) | acetate [periplasm] + sodium(1+) [periplasm] → acetate [cytosol] + sodium(1+) [cytosol] | several | - | ALAOHMFO_03508 | -
DHAtpp: Dihydroxyacetone transport via facilitated diffusion (periplasm) | dihydroxyacetone [periplasm] ⇌ dihydroxyacetone [cytosol] | several | - | - | -
ASPabcpp: L-aspartate transport via ABC system (periplasm) | L-aspartate(1-) [periplasm] + ATP(4-) [cytosol] + H2O [cytosol] → ADP(3-) [cytosol] + L-aspartate(1-) [cytosol] + hydron [cytosol] + phosphate [cytosol] | several | 3.6.3.21 | ALAOHMFO_04670 and ALAOHMFO_04668 and ALAOHMFO_04671 and ALAOHMFO_04669 | -
HYXNtpp: Hypoxanthine transport (periplasm) | hypoxanthine [periplasm] ⇌ hypoxanthine [cytosol] | several | - | ALAOHMFO_03504 or ALAOHMFO_02033 | -
NACtpp: Nicotinic acid uptake (periplasm) | nicotinate [periplasm] → nicotinate [cytosol] | several | - | - | -
CRNt7pp: Carnitine/butyrobetaine antiporter (periplasm) | (R)-carnitine [periplasm] + 4-(trimethylammonio)butanoate [cytosol] → (R)-carnitine [cytosol] + 4-(trimethylammonio)butanoate [periplasm] | several | - | ALAOHMFO_03985 | -
FRUptspp: D-fructose transport via PEP:Pyr PTS (periplasm) | beta-D-fructofuranose [periplasm] + phosphonatoenolpyruvate [cytosol] → beta-D-fructofuranose 1-phosphate(2-) [cytosol] + pyruvate [cytosol] | several | - | ALAOHMFO_01520 and ALAOHMFO_01158 and ALAOHMFO_01160 and ALAOHMFO_01521 | -
SBTptspp: D-sorbitol transport via PEP:Pyr PTS (periplasm) | phosphonatoenolpyruvate [cytosol] + D-glucitol [periplasm] → pyruvate [cytosol] + D-glucitol 6-phosphate(2-) [cytosol] | several | - | ALAOHMFO_01521 and ALAOHMFO_01829 and ALAOHMFO_01828 and ALAOHMFO_01827 and ALAOHMFO_01520 | -
BUTSO3abcpp: butanesulfonate transport via ABC system (periplasm) | ATP(4-) [cytosol] + butane-1-sulfonate [periplasm] + H2O [cytosol] → ADP(3-) [cytosol] + butane-1-sulfonate [cytosol] + hydron [cytosol] + phosphate [cytosol] | several | - | (ALAOHMFO_04952 and ALAOHMFO_04951 and ALAOHMFO_04954) or (ALAOHMFO_04327 and ALAOHMFO_04326 and ALAOHMFO_04328) | -
ETHSO3abcpp: ethanesulfonate transport via ABC system (periplasm) | ATP(4-) [cytosol] + ethanesulfonate [periplasm] + H2O [cytosol] → ADP(3-) [cytosol] + ethanesulfonate [cytosol] + hydron [cytosol] + phosphate [cytosol] | several | - | ALAOHMFO_04952 and ALAOHMFO_04951 and ALAOHMFO_04954 | -
SULFACabcpp: sulfoacetate transport via ABC system (periplasm) | ATP(4-) [cytosol] + H2O [cytosol] + sulfonatoacetate [periplasm] → ADP(3-) [cytosol] + hydron [cytosol] + phosphate [cytosol] + sulfonatoacetate [cytosol] | several | - | ALAOHMFO_04952 and ALAOHMFO_04951 and ALAOHMFO_04954 | -
PHEMEabcpp: protoheme transport via ABC system (periplasm) | ATP(4-) [cytosol] + H2O [cytosol] + ferroheme b(2-) [cytosol] → ADP(3-) [cytosol] + hydron [cytosol] + ferroheme b(2-) [periplasm] + phosphate [cytosol] | several | 3.6.3.41 | ALAOHMFO_01188 and ALAOHMFO_01189 and ALAOHMFO_01187 and ALAOHMFO_01190 and ALAOHMFO_01191 | -
METSOX1abcpp: L-methionine S-oxide transport via ABC system (periplasm) | ATP(4-) [cytosol] + H2O [cytosol] + L-methionine (S)-S-oxide [periplasm] → ADP(3-) [cytosol] + hydron [cytosol] + L-methionine (S)-S-oxide [cytosol] + phosphate [cytosol] | several | - | - | -